Lactobacillus helveticus strain MB2-1 (Tjmoutinho/Lactobacillus): Naphthalene degradation
Organism: Lactobacillus helveticus
7 reactions and 4 genes.
The model file names no subsystems; reactions are grouped by the subsystem or pathway that their identifiers have in BiGG, VMH, KEGG or MetaCyc, so a group may be only a fragment of its pathway.

- H2O + NAD + 3-Methylsalicylaldehyde ⇌ NADH + 2 H+ + 3-Methylsalicylate in the cytosol. rxn04723 (EC 1.2.1.-), encoded by 1587_._23_._peg_._982 or 1587_._23_._peg_._983 or 1587_._23_._peg_._984.
- NAD + (2-Naphthyl)methanol ⇌ NADH + H+ + 2-Naphthaldehyde in the cytosol. (2-naphthyl)methanol:NAD+ oxidoreductase (EC 1.1.1.1), encoded by 1587_._23_._peg_._503.
- H2O + NAD + 2-Naphthaldehyde ⇌ NADH + 2 H+ + 2-Naphthoic acid in the cytosol. rxn04737 (EC 1.2.1.-), encoded by 1587_._23_._peg_._982 or 1587_._23_._peg_._983 or 1587_._23_._peg_._984.
- H2O + NAD + Salicylaldehyde ⇌ NADH + 2 H+ + SALC in the cytosol. salicylaldehyde:NAD+ oxidoreductase (EC 1.2.1.-, 1.2.1.65), encoded by 1587_._23_._peg_._982 or 1587_._23_._peg_._983 or 1587_._23_._peg_._984.
- NAD + 1-Naphthalenemethanol ⇌ NADH + H+ + 1-Naphthaldehyde in the cytosol. 1-hydroxymethylnaphthalene:NAD+ oxidoreductase (EC 1.1.1.1), encoded by 1587_._23_._peg_._503.
- H2O + NAD + 1-Naphthaldehyde ⇌ NADH + 2 H+ + 1-Naphthoic acid in the cytosol. rxn04727 (EC 1.2.1.-), encoded by 1587_._23_._peg_._982 or 1587_._23_._peg_._983 or 1587_._23_._peg_._984.
- H2O + NAD + 4-Hydroxymethylsalicylaldehyde ⇌ NADH + 2 H+ + 4-Hydroxymethylsalicylate in the cytosol. rxn04744 (EC 1.2.1.-), encoded by 1587_._23_._peg_._982 or 1587_._23_._peg_._983 or 1587_._23_._peg_._984.